Generated from BioCyc Pathway/Genome Database (SystemsBioinformatics/pub-data): CATECHOL-ORTHO-CLEAVAGE-PWY, PWY-5431, PWY-5417
Organism: Pseudomonas putida KT2440
3 reactions and 4 genes.

1. Catechol:oxygen 1,2-oxidoreductase(decyclizing), EC 1.13.11.1
   catechol + oxygen => cis,cis-muconate + 2 H+  (CCO-CYTOSOL)
   Genes: (PP_3166) or (PP_3713)
   Note: BIOCYC: CATECHOL-12-DIOXYGENASE-RXN

2. 2,5-Dihydro-5-oxofuran-2-acetate lyase (decyclizing), EC 5.5.1.1
   cis,cis-muconate + H+ => (+)-muconolactone  (CCO-CYTOSOL)
   Genes: PP_3715
   Note: BIOCYC: MUCONATE-CYCLOISOMERASE-RXN

3. 2-Oxo-2,5-dihydrofuran-5-acetate delta3-delat2-isomerase, EC 5.3.3.4
   (+)-muconolactone => (4,5-dihydro-5-oxofuran-2-yl)-acetate  (CCO-CYTOSOL)
   Genes: PP_3714
   Note: BIOCYC: MUCONOLACTONE-DELTA-ISOMERASE-RXN

Genes: PP_3715, PP_3714, PP_3166, PP_3713